Transport in Lampropedia cohaerens
Subsystem of 1610491.6 (emmamglass/ProbioticsAndWomensHealth), a genome-scale metabolic model of Lampropedia cohaerens. It holds 40 reactions.
The model file names no subsystems; reactions are grouped by the subsystem or pathway that their identifiers have in BiGG, VMH, KEGG or MetaCyc, so a group may be only a fragment of its pathway.

1. Light_rxn_1 (rxn31584_c)
   2 NADPH [cytosol] + O2 [cytosol] + 14 H+ [cytosol] → 2 H2O [extracellular] + 12 H+ [extracellular] + 2 NADP [cytosol]

2. Nicotinamide Transport (rxn10867_c)
   Nicotinamide [extracellular] ⇌ Nicotinamide [cytosol]

3. adenosine transport via diffusion (extracellular to periplasm) (rxn08069_c)
   Adenosine [extracellular] ⇌ Adenosine [cytosol]

4. Nonpolar-Amino-Acid-Transporting Atpase (rxn18585_c), EC 3.6.3.22
   L-Tryptophan [extracellular] + H2O [extracellular] + ATP [cytosol] → ADP [cytosol] + Phosphate [cytosol] + L-Tryptophan [cytosol] + H+ [cytosol]

5. calcium efflux  via ABC system (rxn05513_c), EC 3.6.3.-, 3.6.3.8, 7.2.2.h
   Ca2+ [extracellular] + H2O [extracellular] + ATP [cytosol] ⇌ Ca2+ [cytosol] + ADP [cytosol] + Phosphate [cytosol] + H+ [cytosol]

6. Riboflavin permease (rxn05224_c)
   Riboflavin [extracellular] ⇌ Riboflavin [cytosol]

7. Phosphate-Transporting Atpase (rxn05145_c), EC 3.6.3.27, 3.A.1.7.-, 7.3.2.1
   Phosphate [extracellular] + H2O [extracellular] + ATP [cytosol] → ADP [cytosol] + 2 Phosphate [cytosol] + H+ [cytosol]

8. Cotransport of L-phenylalanine and H+ (rxn40745_c)
   2 L-Phenylalanine [extracellular] + 2 H+ [extracellular] ⇌ 2 L-Phenylalanine [cytosol] + 2 H+ [cytosol]

9. Pantothenate transport via diffusion (extracellular to periplasm) (rxn09166_c)
   PAN [extracellular] ⇌ PAN [cytosol]

10. Rxnbwi-115367.Ce (rxn05166_c)
   Co2+ [extracellular] + H2O [extracellular] + ATP [cytosol] ⇌ ADP [cytosol] + Phosphate [cytosol] + H+ [cytosol] + Co2+ [cytosol]

11. Abc-Type Manganese Permease Complex (rxn05149_c), EC 3.6.3.35, 3.A.1.15.-, 7.2.2.c
   Mn2+ [extracellular] + H2O [extracellular] + ATP [cytosol] ⇌ Mn2+ [cytosol] + ADP [cytosol] + Phosphate [cytosol] + H+ [cytosol]

12. ATP phosphohydrolase (polar-amino-acid-importing) (rxn18579_c), EC 3.6.3.21
   L-Tyrosine [extracellular] + H2O [extracellular] + ATP [cytosol] → ADP [cytosol] + Phosphate [cytosol] + H+ [cytosol] + L-Tyrosine [cytosol]

13. Mg2+-Importing Atpase (rxn08924_c), EC 3.6.3.2, 7.2.2.m
   Mg [extracellular] + H2O [extracellular] + ATP [cytosol] → ADP [cytosol] + Phosphate [cytosol] + H+ [cytosol] + Mg [cytosol]

14. K(+)-Importing Atpase (rxn08762_c), EC 3.6.3.10, 3.6.3.12, 7.2.2.d
   K+ [extracellular] + H2O [extracellular] + ATP [cytosol] ⇌ K+ [cytosol] + ADP [cytosol] + Phosphate [cytosol] + H+ [cytosol]

15. Light_rxn_2 (rxn31585_c)
   3 ADP [cytosol] + 3 Phosphate [extracellular] + 14 H+ [extracellular] ⇌ 3 H2O [cytosol] + 3 ATP [cytosol] + 11 H+ [cytosol]

16. Nonpolar-Amino-Acid-Transporting Atpase (rxn05168_c), EC 3.6.3.22
   L-Valine [extracellular] + H2O [extracellular] + ATP [cytosol] → ADP [cytosol] + Phosphate [cytosol] + H+ [cytosol] + L-Valine [cytosol]

17. Cotransport of L-histidine and H+ (rxn44825_c)
   2 L-Histidine [extracellular] + 2 H+ [extracellular] ⇌ 2 H+ [cytosol] + 2 L-Histidine [cytosol]

18. deoxycytidine transport via diffusion (extracellular to periplasm) (rxn08317_c)
   Deoxycytidine [extracellular] ⇌ Deoxycytidine [cytosol]

19. Folate Transport (Plasma Membrane) (rxn29888_c)
   Folate [extracellular] ⇌ Folate [cytosol]

20. Pyridoxine active transporter (COG3601_c)
   H2O [cytosol] + ATP [cytosol] + Pyridoxol [extracellular] → ADP [cytosol] + Phosphate [cytosol] + H+ [cytosol] + Pyridoxol [cytosol]

21. Cotransport of L-methionine and H+ (rxn47471_c)
   2 L-Methionine [extracellular] + 2 H+ [extracellular] ⇌ 2 L-Methionine [cytosol] + 2 H+ [cytosol]

22. Biotin ABC transporter (rxn05223_c)
   BIOT [extracellular] + H2O [extracellular] + ATP [cytosol] → ADP [cytosol] + Phosphate [cytosol] + H+ [cytosol] + BIOT [cytosol]

23. Cotransport of L-leucine and H+ (rxn46214_c)
   2 H+ [extracellular] + 2 L-Leucine [extracellular] ⇌ 2 H+ [cytosol] + 2 L-Leucine [cytosol]

24. Chloride/Proton Antiport (rxn08233_c)
   2 Cl- [extracellular] + H+ [extracellular] ⇌ H+ [cytosol] + 2 Cl- [cytosol]

25. Thiamine Transport Via Abc System (rxn05177_c), EC 7.6.2.p
   Thiamin [extracellular] + H2O [extracellular] + ATP [cytosol] → ADP [cytosol] + Phosphate [cytosol] + H+ [cytosol] + Thiamin [cytosol]

26. Cotransport of L-serine and H+ (rxn42988_c)
   2 L-Serine [extracellular] + 2 H+ [extracellular] ⇌ 2 L-Serine [cytosol] + 2 H+ [cytosol]

27. Cotransport of L-alanine and H+ (rxn47859_c)
   2 L-Alanine [extracellular] + 2 H+ [extracellular] ⇌ 2 L-Alanine [cytosol] + 2 H+ [cytosol]

28. Cotransport of L-cysteine and H+ (rxn47074_c)
   2 H+ [extracellular] + 2 L-Cysteine [extracellular] ⇌ 2 H+ [cytosol] + 2 L-Cysteine [cytosol]

29. Trans-Rxnbwi-115637.Ce.Maizeexp.Ile_Ile (rxn05244_c)
   H+ [extracellular] + L-Isoleucine [extracellular] ⇌ H+ [cytosol] + L-Isoleucine [cytosol]

30. L-Lysine Transport Out Via Proton Antiport Reversible (rxn05305_c)
   L-Lysine [extracellular] + H+ [extracellular] ⇌ L-Lysine [cytosol] + H+ [cytosol]

31. Cotransport of L-glycine and H+ (rxn42058_c)
   2 Glycine [extracellular] + 2 H+ [extracellular] ⇌ 2 Glycine [cytosol] + 2 H+ [cytosol]

32. Trans-Rxnbwi-115637.Ce.Maizeexp.Asn_Asn (rxn05508_c)
   H+ [extracellular] + L-Asparagine [extracellular] ⇌ H+ [cytosol] + L-Asparagine [cytosol]

33. Nitrogen exchange, diffusion (rxn10577_c)
   N2 [extracellular] ⇌ N2 [cytosol]

34. aspartate-glutamate peroxisomal shuttle (rxn09865_c)
   L-Glutamate [extracellular] + L-Aspartate [extracellular] ⇌ L-Glutamate [cytosol] + L-Aspartate [cytosol]

35. sodium independent glutamine/arginine exchange (rxn27379_c)
   L-Arginine [extracellular] + L-Glutamine [extracellular] ⇌ L-Arginine [cytosol] + L-Glutamine [cytosol]

36. D-Glucose Transport Via Pep:Pyr Pts (rxn05226_c)
   D-Glucose [extracellular] + Phosphoenolpyruvate [cytosol] → Pyruvate [cytosol] + D-glucose-6-phosphate [cytosol]

37. Trans-Rxnbwi-115637.Ce.Maizeexp.Pro_Pro (rxn05638_c)
   H+ [extracellular] + L-Proline [extracellular] ⇌ H+ [cytosol] + L-Proline [cytosol]

38. Tetrathionate Reductase (rxn30534_c)
   Ubiquinol-8 [extracellular] + Tetrathionate [extracellular] ⇌ 2 H2S2O3 [cytosol] + Ubiquinone-8 [cytosol]

39. Nitrite reductase (Ubiquinol-8) (rxn30504_c)
   H+ [extracellular] + Nitrite [extracellular] + 3 Ubiquinol-8 [extracellular] → 2 H2O [cytosol] + NH3 [cytosol] + 3 Ubiquinone-8 [cytosol]

40. Trans-Rxnbwi-115637.Ce.Maizeexp.Thr_Thr (rxn05300_c)
   H+ [extracellular] + L-Threonine [extracellular] ⇌ H+ [cytosol] + L-Threonine [cytosol]